Shewanella_baltica_S14_bc11_testmultiplegenomes (TheMEMOLab/SalmonMicrobialGenomeAtlas_SMGA): Reactions with no subsystem (part 1 of 3)
Organism: Shewanella baltica
301 reactions and 250 genes.

1. ferrocytochrome c hydrogen peroxide oxidoreductase (R_rxn00014), EC 1.11.1.5
   2 H+ + Hydrogen peroxide + 2 Ferrocytochrome c-553 <-> 2 H2O + 2 Ferricytochrome c-553  (cytosol)
   Genes: Shewanella_baltica_S14_bc11__testmultiplegenomes.RAST.CDS.1901

2. Ferrocytochrome c oxygen oxidoreductase (R_rxn00058), EC 1.7.2.1, 1.9.3.1
   4 H+ + O2 + 4 Ferrocytochrome c-553 -> 2 H2O + 4 Ferricytochrome c-553  (cytosol)
   Genes: Shewanella_baltica_S14_bc11__testmultiplegenomes.RAST.CDS.4447 or Shewanella_baltica_S14_bc11__testmultiplegenomes.RAST.CDS.4450 or Shewanella_baltica_S14_bc11__testmultiplegenomes.RAST.CDS.4448

3. polyphosphate kinase (R_rxn00104), EC 2.7.4.1
   ATP + H+ + Diphosphate <-> ADP + Inorganic triphosphate  (cytosol)
   Genes: Shewanella_baltica_S14_bc11__testmultiplegenomes.RAST.CDS.2667

4. Triphosphate phosphohydrolase (R_rxn00106), EC 3.6.1.1, 3.6.1.25
   H2O + Inorganic triphosphate -> 2 H+ + Phosphate + Diphosphate  (cytosol)
   Genes: Shewanella_baltica_S14_bc11__testmultiplegenomes.RAST.CDS.3701

5. adenylate kinase Inorganic triphosphate (R_rxn10052)
   AMP + Inorganic triphosphate <-> ADP + Diphosphate  (cytosol)
   Genes: Shewanella_baltica_S14_bc11__testmultiplegenomes.RAST.CDS.1828

6. R_rxn42230, EC 2.5.1.17
   2 ATP + Reduced-Flavoproteins + 2 Cbi(II) <-> 3 H+ + 2 Inorganic triphosphate + 2 Adenosyl cobinamide + Oxidized-Flavoproteins  (cytosol)
   Genes: Shewanella_baltica_S14_bc11__testmultiplegenomes.RAST.CDS.3587

7. ATP D fructose 6 phosphotransferase (R_rxn00547), EC 2.7.1.1, 2.7.1.4
   ATP + D-Fructose -> H+ + ADP + D-Fructose 6-phosphate  (cytosol)
   Genes: Shewanella_baltica_S14_bc11__testmultiplegenomes.RAST.CDS.68

8. D glucose 6 phosphate aldose ketose isomerase (R_rxn00558), EC 5.3.1.9
   D-Glucose 6-phosphate <-> D-Fructose 6-phosphate  (cytosol)
   Genes: Shewanella_baltica_S14_bc11__testmultiplegenomes.RAST.CDS.3449

9. Lactose galactohydrolase (R_rxn00816), EC 3.2.1.108, 3.2.1.23
   H2O + Lactose <-> D-Glucose + D-Galactose  (cytosol)
   Genes: Shewanella_baltica_S14_bc11__testmultiplegenomes.RAST.CDS.1036

10. Amylomaltase maltohexaose (R_rxn08129), EC 2.4.1.25
   Maltose + Maltohexaose <-> D-Glucose + Maltoheptaose  (cytosol)
   Genes: Shewanella_baltica_S14_bc11__testmultiplegenomes.RAST.CDS.1291

11. Maltodextrin glucosidase maltopentaose (R_rxn08934)
   H2O + Maltopentaose <-> D-Glucose + Maltotetraose  (cytosol)
   Genes: Shewanella_baltica_S14_bc11__testmultiplegenomes.RAST.CDS.2084

12. Maltodextrin glucosidase maltohexaose (R_rxn08935)
   H2O + Maltohexaose <-> D-Glucose + Maltopentaose  (cytosol)
   Genes: Shewanella_baltica_S14_bc11__testmultiplegenomes.RAST.CDS.2084

13. Maltodextrin phosphorylase maltopentaose (R_rxn08941)
   Phosphate + Maltopentaose <-> D-Glucose 1-phosphate + Maltotetraose  (cytosol)
   Genes: Shewanella_baltica_S14_bc11__testmultiplegenomes.RAST.CDS.1294

14. Maltodextrin phosphorylase maltohexaose (R_rxn08942)
   Phosphate + Maltohexaose <-> D-Glucose 1-phosphate + Maltopentaose  (cytosol)
   Genes: Shewanella_baltica_S14_bc11__testmultiplegenomes.RAST.CDS.1294

15. Cystathionine L homocysteine lyase deaminating (R_rxn00950), EC 4.4.1.8
   H2O + L-Cystathionine -> Ammonium + Pyruvate + L-Homocysteine  (cytosol)
   Genes: Shewanella_baltica_S14_bc11__testmultiplegenomes.RAST.CDS.2664

16. CTP pyruvate 2 O phosphotransferase (R_rxn00411), EC 2.7.1.40
   Pyruvate + CTP -> H+ + Phosphoenolpyruvate + CDP  (cytosol)
   Genes: Shewanella_baltica_S14_bc11__testmultiplegenomes.RAST.CDS.2132 or Shewanella_baltica_S14_bc11__testmultiplegenomes.RAST.CDS.3573

17. ribonucleoside diphosphate reductase CDP glutaredoxin (R_rxn09233)
   CDP + grxr <-> H2O + DCDP + grxo  (cytosol)
   Genes: Shewanella_baltica_S14_bc11__testmultiplegenomes.RAST.CDS.2748

18. phosphoadenylyl sulfate reductase glutaredoxin (R_rxn09069), EC 1.8.4.8
   3'-Phosphoadenylyl sulfate + grxr <-> H+ + Adenosine 3',5'-bisphosphate + Sulfite + grxo  (cytosol)
   Genes: Shewanella_baltica_S14_bc11__testmultiplegenomes.RAST.CDS.2748

19. ribonucleoside diphosphate reductase ADP glutaredoxin (R_rxn09231)
   ADP + grxr <-> H2O + DADP + grxo  (cytosol)
   Genes: Shewanella_baltica_S14_bc11__testmultiplegenomes.RAST.CDS.2748

20. Guanylate kinase (R_rxn09562)
   H+ + GMP + DATP <-> GDP + DADP  (cytosol)
   Genes: Shewanella_baltica_S14_bc11__testmultiplegenomes.RAST.CDS.4220

21. ribonucleoside diphosphate reductase UDP glutaredoxin (R_rxn09234)
   UDP + grxr <-> H2O + DUDP + grxo  (cytosol)
   Genes: Shewanella_baltica_S14_bc11__testmultiplegenomes.RAST.CDS.2748

22. Adenosine 3 5 bisphosphate 3 phosphohydrolase (R_rxn00137), EC 3.1.3.7
   H2O + Adenosine 3',5'-bisphosphate -> Phosphate + AMP  (cytosol)
   Genes: Shewanella_baltica_S14_bc11__testmultiplegenomes.RAST.CDS.3046 or Shewanella_baltica_S14_bc11__testmultiplegenomes.RAST.CDS.182

23. UTP pyruvate 2 O phosphotransferase (R_rxn00460), EC 2.7.1.40
   Pyruvate + UTP -> H+ + UDP + Phosphoenolpyruvate  (cytosol)
   Genes: Shewanella_baltica_S14_bc11__testmultiplegenomes.RAST.CDS.2132 or Shewanella_baltica_S14_bc11__testmultiplegenomes.RAST.CDS.3573

24. 3 Phospho D glyceroyl phosphate phosphohydrolase (R_rxn01103), EC 3.6.1.7
   H2O + 3-Phospho-D-glyceroyl phosphate -> H+ + Phosphate + 3-Phospho-D-glycerate  (cytosol)
   Genes: Shewanella_baltica_S14_bc11__testmultiplegenomes.RAST.CDS.2447 or Shewanella_baltica_S14_bc11__testmultiplegenomes.RAST.CDS.2556

25. Acetyl CoA maltose O acetyltransferase (R_rxn01133), EC 2.3.1.79
   Maltose + Acetyl-CoA -> Coenzyme A + Acetyl-maltose  (cytosol)
   Genes: Shewanella_baltica_S14_bc11__testmultiplegenomes.RAST.CDS.1752 or Shewanella_baltica_S14_bc11__testmultiplegenomes.RAST.CDS.766

26. Dihydrolipoamide NAD plus oxidoreductase (R_rxn01241), EC 1.8.1.4
   Nicotinamide adenine dinucleotide + Dihydrolipoamide <-> H+ + Nicotinamide adenine dinucleotide - reduced + Lipoamide  (cytosol)
   Genes: Shewanella_baltica_S14_bc11__testmultiplegenomes.RAST.CDS.435 or Shewanella_baltica_S14_bc11__testmultiplegenomes.RAST.CDS.435

27. 3 Hydroxy 2 methylpropanoate NAD plus oxidoreductase (R_rxn01480), EC 1.1.1.31
   Nicotinamide adenine dinucleotide + 3-Hydroxy-2-methylpropanoate <-> H+ + Nicotinamide adenine dinucleotide - reduced + 2-Methyl-3-oxopropanoate  (cytosol)
   Genes: (Shewanella_baltica_S14_bc11__testmultiplegenomes.RAST.CDS.1596 or Shewanella_baltica_S14_bc11__testmultiplegenomes.RAST.CDS.18) or Shewanella_baltica_S14_bc11__testmultiplegenomes.RAST.CDS.3016

28. 2 Methyl 3 oxopropanoate NAD plus oxidoreductase CoA propanoylating (R_rxn00671), EC 1.2.1.27
   Nicotinamide adenine dinucleotide + Coenzyme A + 2-Methyl-3-oxopropanoate <-> CO2 + Nicotinamide adenine dinucleotide - reduced + Propanoyl-CoA  (cytosol)
   Genes: Shewanella_baltica_S14_bc11__testmultiplegenomes.RAST.CDS.3020

29. Branched chain acyl CoA dehydrogenase (R_rxn02270), EC 1.3.99.12
   Flavin adenine dinucleotide reduced + Trans-2-Methylbut-2-enoyl-CoA -> H+ + Flavin adenine dinucleotide oxidized + 2-Methylbutanoyl-CoA  (cytosol)
   Genes: Shewanella_baltica_S14_bc11__testmultiplegenomes.RAST.CDS.3019

30. O Succinylbenzoyl CoA 1 4 dihydroxy 2 naphthoate lyase (R_rxn02898), EC 4.1.3.36
   O-Succinylbenzoyl-CoA -> Coenzyme A + 1,4-Dihydroxy-2-naphthoate  (cytosol)
   Genes: Shewanella_baltica_S14_bc11__testmultiplegenomes.RAST.CDS.4610

31. S 2 Aceto 2 hydroxybutanoate pyruvate lyase carboxylating (R_rxn03194), EC 2.2.1.6
   Hydroxy ethyl Thiamin diphosphate + 2-Oxobutanoate <-> Thiamine diphosphate + (S)-2-Aceto-2-hydroxybutanoate  (cytosol)
   Genes: (Shewanella_baltica_S14_bc11__testmultiplegenomes.RAST.CDS.359 or Shewanella_baltica_S14_bc11__testmultiplegenomes.RAST.CDS.2423) and (Shewanella_baltica_S14_bc11__testmultiplegenomes.RAST.CDS.2424 or Shewanella_baltica_S14_bc11__testmultiplegenomes.RAST.CDS.360)

32. GramNegativeBiomass auto biomass (bio1)
   40.1102 ATP + 35.5403 H2O + 0.00280616 Thiamine diphosphate + 0.00280616 Riboflavin + 0.00280616 Fe2+ + 0.00280616 Iron (Fe3+) + 0.00280616 Nicotinamide adenine dinucleotide + 0.00280616 Nicotinamide adenine dinucleotide phosphate + 0.219088 L-Glutamate + 0.219088 L-Glutamine + 0.00280616 Reduced glutathione + 0.00280616 Coenzyme A + 0.0908319 UTP + 0.00280616 FMN + 0.00280616 Flavin adenine dinucleotide oxidized + 0.00280616 Pyridoxal 5'-phosphate + 0.127801 L-Methionine + 0.00280616 S-Adenosyl-L-methionine + 0.179456 L-Serine + 0.427934 L-Alanine + 0.00280616 Protoheme + 0.135407 GTP + 0.200831 L-Aspartate + 0.50987 Glycine + 0.00280616 UDP-N-acetyl-D-glucosamine + 0.285438 L-Lysine + 0.200831 L-Asparagine + 0.0841036 CTP + 0.00280616 Sulfate + 0.246697 L-Arginine + 0.00280616 Putrescine + 0.0472019 L-Tryptophan + 0.154519 L-Phenylalanine + 0.120677 L-Tyrosine + 0.211073 L-Threonine + 0.0761465 L-Cysteine + 0.00280616 5,6,7,8-Tetrahydrofolate + 0.00280616 10-Formyltetrahydrofolate + 0.00280616 5-Methyltetrahydrofolate + 0.00280616 Biotin + 0.375389 L-Leucine + 0.0171748 DATP + 0.0792636 L-Histidine + 0.352233 L-Valine + 0.184355 L-Proline + 0.00280616 Adenosylcobalamin + 0.0148677 DGTP + 0.00280616 Spermidine + 0.0171748 DTTP + 0.241799 L-Isoleucine + 0.0148677 DCTP + 0.00280616 Siroheme + 0.0250106 Undecaprenyl diphosphate + 0.00280616 Zinc + 0.00280616 Potassium + 0.00280616 ACP + 0.00280616 Calcium + 0.00280616 Copper + 0.00280616 Magnesium + 0.0311453 Phosphatidylethanolamine (dioctadecanoyl, n-C18:0) + 0.0311453 Phosphatidylglycerol (dioctadecanoyl, n-C18:0) + 0.00280616 Co2+ + 0.00280616 Ubiquinone-8 + 0.00280616 Menaquinone 8 + 0.00280616 2-Demethylmenaquinone 8 + 0.0250106 PGP + proteinsynth + dnarep + rnatrans + 0.00280616 Chloride + 0.00280616 Manganese + 0.0311453 Cardiolipin (tetraoctadecanoyl, n-C18:0) + 0.0250106 Core oligosaccharide lipid A -> 40 H+ + 40 ADP + 39.9972 Phosphate + Biomass: total + 0.484603 Diphosphate + 0.00280616 5,6-Dimethylbenzimidazole + 0.00280616 Cobinamide + 0.00280616 Apoprotein + 0.0250106 PGPm1  (cytosol)

33. Peptidoglycan subunit synthesis (R_rxn10199)
   Undecaprenyl-diphospho-N-acetylmuramoyl-(N-acetylglucosamine)-L-ala-D-glu-meso-2,6-diaminopimeloyl-D-ala-D-ala + PGPm1 <-> Undecaprenyl diphosphate + PGP  (cytosol)
   Genes: Shewanella_baltica_S14_bc11__testmultiplegenomes.RAST.CDS.73 or Shewanella_baltica_S14_bc11__testmultiplegenomes.RAST.CDS.618 or Shewanella_baltica_S14_bc11__testmultiplegenomes.RAST.CDS.72 or Shewanella_baltica_S14_bc11__testmultiplegenomes.RAST.CDS.257

34. ATP L selenomethione S adenosyltransferase (R_rxn03264), EC 2.5.1.6
   ATP + H2O + Selenomethionine -> H+ + Phosphate + Diphosphate + Se-Adenosylselenomethionine  (cytosol)
   Genes: Shewanella_baltica_S14_bc11__testmultiplegenomes.RAST.CDS.862

35. dTDP 6 deoxy L mannose NADP plus 4 oxidoreductase (R_rxn03269), EC 1.1.1.133
   Nicotinamide adenine dinucleotide phosphate + gdprmn <-> H+ + Nicotinamide adenine dinucleotide phosphate - reduced + gdpormn  (cytosol)
   Genes: Shewanella_baltica_S14_bc11__testmultiplegenomes.RAST.CDS.3047 or Shewanella_baltica_S14_bc11__testmultiplegenomes.RAST.CDS.4130

36. Undecaprenyl diphospho N acetylmuramoyl N acetylglucosamine (R_rxn03406), EC 6.3.1.2
   ATP + Ammonium + Undecaprenyl-diphospho-N-acetylmuramoyl-(N-acetylglucosamine)-L-alanyl-D-glutamyl-L-lysyl-D-alanyl-D-alanine -> H+ + ADP + Phosphate + Undecaprenyl-diphospho-N-acetylmuramoyl-(N-acetylglucosamine)-L-alanyl-D-glutaminyl-L-lysyl-D-alanyl-D-alanine  (cytosol)
   Genes: Shewanella_baltica_S14_bc11__testmultiplegenomes.RAST.CDS.4276 or Shewanella_baltica_S14_bc11__testmultiplegenomes.RAST.CDS.2143

37. Undecaprenyl diphospho N acetylmuramoyl N acetylglucosamine (R_rxn03409), EC 6.3.1.2
   ATP + Ammonium + Undecaprenyl-diphospho-N-acetylmuramoyl-(N-acetylglucosamine)-L-ala-D-glu-meso-2,6-diaminopimeloyl-D-ala-D-ala -> H+ + ADP + Phosphate + Undecaprenyl-diphospho-N-acetylmuramoyl-(N-acetylglucosamine)-L-alanyl-D-glutaminyl-meso-2,6-diaminopimeloyl-D-alanyl-D-alanine  (cytosol)
   Genes: Shewanella_baltica_S14_bc11__testmultiplegenomes.RAST.CDS.2143 or Shewanella_baltica_S14_bc11__testmultiplegenomes.RAST.CDS.4276

38. R05613 (R_rxn03892), EC 2.5.1.-, 2.5.1.33
   Isopentenyl diphosphate + All trans Pentaprenyl diphosphate -> H+ + Diphosphate + All trans Hexaprenyl diphosphate  (cytosol)
   Genes: Shewanella_baltica_S14_bc11__testmultiplegenomes.RAST.CDS.3528

39. R05612 (R_rxn03891), EC 2.5.1.-, 2.5.1.30
   Isopentenyl diphosphate + All trans Hexaprenyl diphosphate -> H+ + Diphosphate + All-trans-Heptaprenyl diphosphate  (cytosol)
   Genes: Shewanella_baltica_S14_bc11__testmultiplegenomes.RAST.CDS.3528

40. nitric oxide NADPH2 oxygen oxidoreductase (R_rxn03990), EC 1.14.12.17
   2 O2 + Nicotinamide adenine dinucleotide - reduced + 2 Nitric oxide -> H+ + Nicotinamide adenine dinucleotide + 2 Nitrate  (cytosol)
   Genes: Shewanella_baltica_S14_bc11__testmultiplegenomes.RAST.CDS.3480

41. nitric oxide NADPH2 oxygen oxidoreductase (R_rxn03991), EC 1.14.12.17
   2 O2 + Nicotinamide adenine dinucleotide phosphate - reduced + 2 Nitric oxide -> H+ + Nicotinamide adenine dinucleotide phosphate + 2 Nitrate  (cytosol)
   Genes: Shewanella_baltica_S14_bc11__testmultiplegenomes.RAST.CDS.3480

42. R06063 (R_rxn04132)
   H2O + 5-Hydroxyisourate -> H+ + CO2 + alltn_R  (cytosol)
   Genes: unknown gene

43. R06064 (R_rxn04133)
   H2O + 5-Hydroxyisourate -> H+ + CO2 + Allantoin  (cytosol)
   Genes: unknown gene

44. FACOAL140ISO (R_rxn05247), EC 6.2.1.3
   ATP + Coenzyme A + Fatty acid (Iso-C14:0) -> Diphosphate + AMP + itdcoa  (cytosol)
   Genes: Shewanella_baltica_S14_bc11__testmultiplegenomes.RAST.CDS.4224 or Shewanella_baltica_S14_bc11__testmultiplegenomes.RAST.CDS.3538 or Shewanella_baltica_S14_bc11__testmultiplegenomes.RAST.CDS.82 or Shewanella_baltica_S14_bc11__testmultiplegenomes.RAST.CDS.1761 or Shewanella_baltica_S14_bc11__testmultiplegenomes.RAST.CDS.2574

45. isotetradecanoyl glycerol 3 phosphate O acyltransferase (R_rxn10207), EC 2.3.1.15
   Glycerol 3-phosphate + itdcoa -> Coenzyme A + 1itdecg3p  (cytosol)
   Genes: Shewanella_baltica_S14_bc11__testmultiplegenomes.RAST.CDS.4443

46. FACOAL150anteiso (R_rxn05248), EC 6.2.1.3
   ATP + Coenzyme A + Fatty acid (Anteiso-C15:0) -> Diphosphate + AMP + aipdcoa  (cytosol)
   Genes: Shewanella_baltica_S14_bc11__testmultiplegenomes.RAST.CDS.4224 or Shewanella_baltica_S14_bc11__testmultiplegenomes.RAST.CDS.3538 or Shewanella_baltica_S14_bc11__testmultiplegenomes.RAST.CDS.1761 or Shewanella_baltica_S14_bc11__testmultiplegenomes.RAST.CDS.2574 or Shewanella_baltica_S14_bc11__testmultiplegenomes.RAST.CDS.82

47. anteisopentadecanoyl glycerol 3 phosphate O acyltransferase (R_rxn10209), EC 2.3.1.15
   Glycerol 3-phosphate + aipdcoa -> Coenzyme A + 1aipdecg3p  (cytosol)
   Genes: Shewanella_baltica_S14_bc11__testmultiplegenomes.RAST.CDS.4443

48. FACOAL150ISO (R_rxn05249), EC 6.2.1.3
   ATP + Coenzyme A + Fatty acid (Iso-C15:0) -> Diphosphate + AMP + ipdcoa  (cytosol)
   Genes: Shewanella_baltica_S14_bc11__testmultiplegenomes.RAST.CDS.4224 or Shewanella_baltica_S14_bc11__testmultiplegenomes.RAST.CDS.1761 or Shewanella_baltica_S14_bc11__testmultiplegenomes.RAST.CDS.2574 or Shewanella_baltica_S14_bc11__testmultiplegenomes.RAST.CDS.82 or Shewanella_baltica_S14_bc11__testmultiplegenomes.RAST.CDS.3538

49. isopentadecanoyl glycerol 3 phosphate O acyltransferase (R_rxn10208), EC 2.3.1.15
   Glycerol 3-phosphate + ipdcoa -> Coenzyme A + 1ipdecg3p  (cytosol)
   Genes: Shewanella_baltica_S14_bc11__testmultiplegenomes.RAST.CDS.4443

50. FACOAL160ISO (R_rxn05250), EC 6.2.1.3
   ATP + Coenzyme A + Fatty acid (iso-C16:0) -> Diphosphate + AMP + ihdcoa  (cytosol)
   Genes: Shewanella_baltica_S14_bc11__testmultiplegenomes.RAST.CDS.4224 or Shewanella_baltica_S14_bc11__testmultiplegenomes.RAST.CDS.82 or Shewanella_baltica_S14_bc11__testmultiplegenomes.RAST.CDS.2574 or Shewanella_baltica_S14_bc11__testmultiplegenomes.RAST.CDS.1761 or Shewanella_baltica_S14_bc11__testmultiplegenomes.RAST.CDS.3538

51. isohexadecanoyl glycerol 3 phosphate O acyltransferase (R_rxn10210), EC 2.3.1.15
   Glycerol 3-phosphate + ihdcoa -> Coenzyme A + 1ihdecg3p  (cytosol)
   Genes: Shewanella_baltica_S14_bc11__testmultiplegenomes.RAST.CDS.4443

52. FACOAL170anteiso (R_rxn05251), EC 6.2.1.3
   ATP + Coenzyme A + Fatty acid (Anteiso-C17:0) -> Diphosphate + AMP + aihpdcoa  (cytosol)
   Genes: Shewanella_baltica_S14_bc11__testmultiplegenomes.RAST.CDS.82 or Shewanella_baltica_S14_bc11__testmultiplegenomes.RAST.CDS.2574 or Shewanella_baltica_S14_bc11__testmultiplegenomes.RAST.CDS.1761 or Shewanella_baltica_S14_bc11__testmultiplegenomes.RAST.CDS.3538 or Shewanella_baltica_S14_bc11__testmultiplegenomes.RAST.CDS.4224

53. anteisoheptadecanoyl glycerol 3 phosphate O acyltransferase (R_rxn10206), EC 2.3.1.15
   Glycerol 3-phosphate + aihpdcoa -> Coenzyme A + 1aihpdecg3p  (cytosol)
   Genes: Shewanella_baltica_S14_bc11__testmultiplegenomes.RAST.CDS.4443

54. FACOAL170ISO (R_rxn05252), EC 6.2.1.3
   ATP + Coenzyme A + Fatty acid (Iso-C17:0) -> Diphosphate + AMP + ihpdcoa  (cytosol)
   Genes: Shewanella_baltica_S14_bc11__testmultiplegenomes.RAST.CDS.4224 or Shewanella_baltica_S14_bc11__testmultiplegenomes.RAST.CDS.3538 or Shewanella_baltica_S14_bc11__testmultiplegenomes.RAST.CDS.82 or Shewanella_baltica_S14_bc11__testmultiplegenomes.RAST.CDS.2574 or Shewanella_baltica_S14_bc11__testmultiplegenomes.RAST.CDS.1761

55. isoheptadecanoyl glycerol 3 phosphate O acyltransferase (R_rxn10205), EC 2.3.1.15
   Glycerol 3-phosphate + ihpdcoa -> Coenzyme A + 1ihpdecg3p  (cytosol)
   Genes: Shewanella_baltica_S14_bc11__testmultiplegenomes.RAST.CDS.4443

56. 4 methyl 3 hydroxy hexanoyl ACP hydro lyase (R_rxn05361), EC 4.2.1.0
   4-methyl-3-hydroxy-hexanoyl-ACP <-> H2O + 4mthex2eACP  (cytosol)
   Genes: Shewanella_baltica_S14_bc11__testmultiplegenomes.RAST.CDS.3060 or Shewanella_baltica_S14_bc11__testmultiplegenomes.RAST.CDS.1805

57. 6 methyl 3 hydroxy octanoyl ACP hydro lyase (R_rxn05365), EC 4.2.1.0
   6m3hocACP <-> H2O + 6mtoct2eACP  (cytosol)
   Genes: Shewanella_baltica_S14_bc11__testmultiplegenomes.RAST.CDS.1805

58. 8 methyl 3 hydroxy decanoyl ACP hydro lyase (R_rxn05369), EC 4.2.1.0
   8m3hdcaACP <-> H2O + 8mtdec2eACP  (cytosol)
   Genes: Shewanella_baltica_S14_bc11__testmultiplegenomes.RAST.CDS.1805

59. 10 methyl 3 hydroxy dodecanoyl ACP hydro lyase (R_rxn05373), EC 4.2.1.0
   10m3hddcaACP <-> H2O + 10mtddec2eACP  (cytosol)
   Genes: Shewanella_baltica_S14_bc11__testmultiplegenomes.RAST.CDS.3060 or Shewanella_baltica_S14_bc11__testmultiplegenomes.RAST.CDS.1805

60. 12 methyl 3 hydroxy tetra decanoyl ACP hydro lyase (R_rxn05377), EC 4.2.1.0
   12m3hmyrsACP <-> H2O + 12mtmrs2eACP  (cytosol)
   Genes: Shewanella_baltica_S14_bc11__testmultiplegenomes.RAST.CDS.1805

61. 14 methyl 3 hydroxy hexa decanoyl ACP hydro lyase (R_rxn05381), EC 4.2.1.0
   14m3hpalmACP <-> H2O + 14mtpalm2eACP  (cytosol)
   Genes: Shewanella_baltica_S14_bc11__testmultiplegenomes.RAST.CDS.3060 or Shewanella_baltica_S14_bc11__testmultiplegenomes.RAST.CDS.1805

62. 5 methyl 3 hydroxy hexanoyl ACP hydro lyase (R_rxn05386), EC 4.2.1.0
   5m3hhexACP <-> H2O + 5mthex2eACP  (cytosol)
   Genes: Shewanella_baltica_S14_bc11__testmultiplegenomes.RAST.CDS.3060 or Shewanella_baltica_S14_bc11__testmultiplegenomes.RAST.CDS.1805

63. 7 methyl 3 hydroxy octanoyl ACP hydro lyase (R_rxn05390), EC 4.2.1.0
   7m3hocACP <-> H2O + 7mtoct2eACP  (cytosol)
   Genes: Shewanella_baltica_S14_bc11__testmultiplegenomes.RAST.CDS.3060 or Shewanella_baltica_S14_bc11__testmultiplegenomes.RAST.CDS.1805

64. 9 methyl 3 hydroxy decanoyl ACP hydro lyase (R_rxn05394), EC 4.2.1.0
   9m3hdcaACP <-> H2O + 9mtdec2eACP  (cytosol)
   Genes: Shewanella_baltica_S14_bc11__testmultiplegenomes.RAST.CDS.1805

65. 11 methyl 3 hydroxy dodecanoyl ACP hydro lyase (R_rxn05398), EC 4.2.1.0
   11m3hddcaACP <-> H2O + 11mtddec2eACP  (cytosol)
   Genes: Shewanella_baltica_S14_bc11__testmultiplegenomes.RAST.CDS.1805 or Shewanella_baltica_S14_bc11__testmultiplegenomes.RAST.CDS.3060

66. 13 methyl 3 hydroxy tetra decanoyl ACP hydro lyase (R_rxn05402), EC 4.2.1.0
   13m3hmyrsACP <-> H2O + 13mtmrs2eACP  (cytosol)
   Genes: Shewanella_baltica_S14_bc11__testmultiplegenomes.RAST.CDS.1805

67. 15 methyl 3 hydroxy hexa decanoyl ACP hydro lyase (R_rxn05406), EC 4.2.1.0
   15m3hpalmACP <-> H2O + 15mtpalm2eACP  (cytosol)
   Genes: Shewanella_baltica_S14_bc11__testmultiplegenomes.RAST.CDS.1805 or Shewanella_baltica_S14_bc11__testmultiplegenomes.RAST.CDS.3060

68. Acyl carrier protein acetyltransferase (R_rxn05457)
   Coenzyme A + Myristoyl-ACP (n-C14:0ACP) <-> Tetradecanoyl-CoA (n-C14:0CoA) + ACP  (cytosol)
   Genes: Shewanella_baltica_S14_bc11__testmultiplegenomes.RAST.CDS.2782

69. stearyl ACP acyl carrier protein transferase (R_rxn05459), EC 2.3.1.3
   H+ + Coenzyme A + Octadecanoyl-ACP (n-C18:0ACP) <-> ACP + Stearoyl-CoA (n-C18:0CoA)  (cytosol)
   Genes: Shewanella_baltica_S14_bc11__testmultiplegenomes.RAST.CDS.2782

70. acyl acyl carrier protein synthetase n C14 1 (R_rxn08015), EC 6.2.1.20
   ATP + ACP + Tetradecenoate (n-C14:1) -> 2 H+ + Diphosphate + AMP + Cis-tetradec-7-enoyl-[acyl-carrier protein] (n-C14:1)  (cytosol)
   Genes: Shewanella_baltica_S14_bc11__testmultiplegenomes.RAST.CDS.2780 or Shewanella_baltica_S14_bc11__testmultiplegenomes.RAST.CDS.4235 or Shewanella_baltica_S14_bc11__testmultiplegenomes.RAST.CDS.4236

71. glycerol 3 phosphate acyltransferase C14 1 (R_rxn08548), EC 2.3.1.15
   2 H+ + Glycerol 3-phosphate + Cis-tetradec-7-enoyl-[acyl-carrier protein] (n-C14:1) -> ACP + 1-tetradec-7-enoyl-sn-glycerol 3-phosphate  (cytosol)
   Genes: Shewanella_baltica_S14_bc11__testmultiplegenomes.RAST.CDS.4443 or (Shewanella_baltica_S14_bc11__testmultiplegenomes.RAST.CDS.4236 or Shewanella_baltica_S14_bc11__testmultiplegenomes.RAST.CDS.2780 or Shewanella_baltica_S14_bc11__testmultiplegenomes.RAST.CDS.4235)

72. Lysophospholipase L1 2 acylglycerophosphotidate n C14 1 periplasm (R_rxn08798), EC 3.1.1.5
   H2O + 1-tetradec-7-enoyl-sn-glycerol 3-phosphate -> 2 H+ + Glycerol 3-phosphate + Tetradecenoate (n-C14:1)  (cytosol)
   Genes: Shewanella_baltica_S14_bc11__testmultiplegenomes.RAST.CDS.994 or Shewanella_baltica_S14_bc11__testmultiplegenomes.RAST.CDS.4606

73. glycerol 3 phosphate acyltransferase C12 0 (R_rxn08546), EC 2.3.1.15
   Glycerol 3-phosphate + Dodecanoyl-ACP (n-C12:0ACP) -> ACP + 1-dodecanoyl-sn-glycerol 3-phosphate  (cytosol)
   Genes: Shewanella_baltica_S14_bc11__testmultiplegenomes.RAST.CDS.4443 or (Shewanella_baltica_S14_bc11__testmultiplegenomes.RAST.CDS.4236 or Shewanella_baltica_S14_bc11__testmultiplegenomes.RAST.CDS.2780 or Shewanella_baltica_S14_bc11__testmultiplegenomes.RAST.CDS.4235)

74. Lysophospholipase L1 2 acylglycerophosphotidate n C12 0 periplasm (R_rxn08796), EC 3.1.1.5
   H2O + 1-dodecanoyl-sn-glycerol 3-phosphate <-> H+ + Glycerol 3-phosphate + Dodecanoate (n-C12:0)  (cytosol)
   Genes: Shewanella_baltica_S14_bc11__testmultiplegenomes.RAST.CDS.994 or Shewanella_baltica_S14_bc11__testmultiplegenomes.RAST.CDS.4606

75. laurate acyl carrier protein ligase (R_rxn08020), EC 6.2.1.20
   ATP + ACP + Dodecanoate (n-C12:0) -> H+ + Diphosphate + AMP + Dodecanoyl-ACP (n-C12:0ACP)  (cytosol)
   Genes: (Shewanella_baltica_S14_bc11__testmultiplegenomes.RAST.CDS.4236 or Shewanella_baltica_S14_bc11__testmultiplegenomes.RAST.CDS.2780 or Shewanella_baltica_S14_bc11__testmultiplegenomes.RAST.CDS.4235) or Shewanella_baltica_S14_bc11__testmultiplegenomes.RAST.CDS.185

76. Lysophospholipase L1 2 acylglycerophosphoethanolamine n C12 0 periplasm (R_rxn08803), EC 3.1.1.5
   H2O + 1-Acyl-sn-glycero-3-phosphoethanolamine (n-C12:0) <-> H+ + Sn-Glycero-3-phosphoethanolamine + Dodecanoate (n-C12:0)  (cytosol)
   Genes: Shewanella_baltica_S14_bc11__testmultiplegenomes.RAST.CDS.994 or Shewanella_baltica_S14_bc11__testmultiplegenomes.RAST.CDS.4606

77. Lysophospholipase L1 2 acylglycerophosphoglycerol n C12 0 periplasm (R_rxn08810), EC 3.1.1.5
   H2O + 1-Acyl-sn-glycero-3-phosphoglycerol (n-C12:0) <-> H+ + Dodecanoate (n-C12:0) + Glycerophosphoglycerol  (cytosol)
   Genes: Shewanella_baltica_S14_bc11__testmultiplegenomes.RAST.CDS.994 or Shewanella_baltica_S14_bc11__testmultiplegenomes.RAST.CDS.4606

78. Lysophospholipase L2 2 acylglycerophosphotidate n C12 0 (R_rxn08817), EC 3.1.1.5
   H2O + 2-dodecanoyl-sn-glycerol 3-phosphate <-> 2 H+ + Glycerol 3-phosphate + Dodecanoate (n-C12:0)  (cytosol)
   Genes: Shewanella_baltica_S14_bc11__testmultiplegenomes.RAST.CDS.994 or Shewanella_baltica_S14_bc11__testmultiplegenomes.RAST.CDS.4606

79. Lysophospholipase L2 2 acylglycerophosphoethanolamine n C12 0 (R_rxn08838), EC 3.1.1.5
   H2O + 2-Acyl-sn-glycero-3-phosphoethanolamine (n-C12:0) <-> H+ + Sn-Glycero-3-phosphoethanolamine + Dodecanoate (n-C12:0)  (cytosol)
   Genes: Shewanella_baltica_S14_bc11__testmultiplegenomes.RAST.CDS.994 or Shewanella_baltica_S14_bc11__testmultiplegenomes.RAST.CDS.4606

80. Lysophospholipase L2 2 acylglycerophosphoglycerol n C12 0 (R_rxn08845), EC 3.1.1.5
   H2O + 2-Acyl-sn-glycero-3-phosphoglycerol (n-C12:0) <-> H+ + Dodecanoate (n-C12:0) + Glycerophosphoglycerol  (cytosol)
   Genes: Shewanella_baltica_S14_bc11__testmultiplegenomes.RAST.CDS.994 or Shewanella_baltica_S14_bc11__testmultiplegenomes.RAST.CDS.4606

81. Glycerophosphodiester phosphodiesterase (R_rxn08669), EC 3.1.4.46
   H2O + Glycerophosphoglycerol -> H+ + Glycerol 3-phosphate + Glycerol  (cytosol)
   Genes: Shewanella_baltica_S14_bc11__testmultiplegenomes.RAST.CDS.737 or Shewanella_baltica_S14_bc11__testmultiplegenomes.RAST.CDS.99 or Shewanella_baltica_S14_bc11__testmultiplegenomes.RAST.CDS.578

82. glycerol 3 phosphate acyltransferase C14 0 (R_rxn08547), EC 2.3.1.15
   Glycerol 3-phosphate + Myristoyl-ACP (n-C14:0ACP) -> ACP + 1-tetradecanoyl-sn-glycerol 3-phosphate  (cytosol)
   Genes: Shewanella_baltica_S14_bc11__testmultiplegenomes.RAST.CDS.4443

83. 1 tetradecanoyl sn glycerol 3 phosphate O acyltransferase n C14 0 (R_rxn08084), EC 2.3.1.51
   H+ + Myristoyl-ACP (n-C14:0ACP) + 1-tetradecanoyl-sn-glycerol 3-phosphate -> ACP + 1,2-ditetradecanoyl-sn-glycerol 3-phosphate  (cytosol)
   Genes: Shewanella_baltica_S14_bc11__testmultiplegenomes.RAST.CDS.561

84. palmitate acyl carrier protein ligase (R_rxn08016), EC 6.2.1.20
   ATP + Hexadecanoate (n-C16:0) + ACP -> 2 H+ + Diphosphate + AMP + Palmitoyl-ACP (n-C16:0ACP)  (cytosol)
   Genes: Shewanella_baltica_S14_bc11__testmultiplegenomes.RAST.CDS.185

85. 3 Oxooctodecanoyl ACP malonyl acyl carrier protein C acyltransferase decarboxylating (R_rxn05460), EC 2.3.1.0
   Palmitoyl-ACP (n-C16:0ACP) + Malonyl-[acyl-carrier protein] -> CO2 + ACP + 3ooctdecACP  (cytosol)
   Genes: Shewanella_baltica_S14_bc11__testmultiplegenomes.RAST.CDS.1704 or Shewanella_baltica_S14_bc11__testmultiplegenomes.RAST.CDS.1612 or Shewanella_baltica_S14_bc11__testmultiplegenomes.RAST.CDS.2779 or Shewanella_baltica_S14_bc11__testmultiplegenomes.RAST.CDS.4247 or Shewanella_baltica_S14_bc11__testmultiplegenomes.RAST.CDS.4233

86. 3 Hydroxyoctodecanoyl ACP NADP plus oxidoreductase (R_rxn05461), EC 1.1.1.0
   H+ + Nicotinamide adenine dinucleotide phosphate - reduced + 3ooctdecACP <-> Nicotinamide adenine dinucleotide phosphate + 3hoctdecACP  (cytosol)
   Genes: Shewanella_baltica_S14_bc11__testmultiplegenomes.RAST.CDS.2781

87. trans Octodec 2 enoyl ACP hydro lyase (R_rxn05462), EC 4.2.1.0
   3hoctdecACP <-> H2O + Trans-octadec-2-enoyl-[acyl-carrier protein]  (cytosol)
   Genes: Shewanella_baltica_S14_bc11__testmultiplegenomes.RAST.CDS.3060

88. 3 hydroxyacyl acyl carrier protein dehydratase n C18 0 (R_rxn07979), EC 4.2.1.61
   (R)-3-Hydroxyoctadecanoyl-[acyl-carrier protein] <-> H2O + Trans-octadec-2-enoyl-[acyl-carrier protein]  (cytosol)
   Genes: Shewanella_baltica_S14_bc11__testmultiplegenomes.RAST.CDS.3060

89. acyl acyl carrier protein synthetase n C16 1 (R_rxn08017), EC 6.2.1.20
   ATP + ACP + Hexadecenoate (n-C16:1) -> 2 H+ + Diphosphate + AMP + Cis-hexadec-9-enoyl-[acyl-carrier protein] (n-C16:1)  (cytosol)
   Genes: Shewanella_baltica_S14_bc11__testmultiplegenomes.RAST.CDS.185 or (Shewanella_baltica_S14_bc11__testmultiplegenomes.RAST.CDS.2780 or Shewanella_baltica_S14_bc11__testmultiplegenomes.RAST.CDS.4235 or Shewanella_baltica_S14_bc11__testmultiplegenomes.RAST.CDS.4236)

90. glycerol 3 phosphate acyltransferase C16 1 (R_rxn08550), EC 2.3.1.15
   2 H+ + Glycerol 3-phosphate + Cis-hexadec-9-enoyl-[acyl-carrier protein] (n-C16:1) -> ACP + 1-hexadec-9-enoyl-sn-glycerol 3-phosphate  (cytosol)
   Genes: Shewanella_baltica_S14_bc11__testmultiplegenomes.RAST.CDS.4443

91. Lysophospholipase L1 2 acylglycerophosphotidate n C16 1 periplasm (R_rxn08800), EC 3.1.1.5
   H2O + 1-hexadec-9-enoyl-sn-glycerol 3-phosphate <-> 2 H+ + Glycerol 3-phosphate + Hexadecenoate (n-C16:1)  (cytosol)
   Genes: Shewanella_baltica_S14_bc11__testmultiplegenomes.RAST.CDS.994 or Shewanella_baltica_S14_bc11__testmultiplegenomes.RAST.CDS.4606

92. glycerol 3 phosphate acyltransferase C16 0 (R_rxn08549), EC 2.3.1.15
   2 H+ + Glycerol 3-phosphate + Palmitoyl-ACP (n-C16:0ACP) -> ACP + 1-hexadecanoyl-sn-glycerol 3-phosphate  (cytosol)
   Genes: Shewanella_baltica_S14_bc11__testmultiplegenomes.RAST.CDS.4443 or (Shewanella_baltica_S14_bc11__testmultiplegenomes.RAST.CDS.4235 or Shewanella_baltica_S14_bc11__testmultiplegenomes.RAST.CDS.2780 or Shewanella_baltica_S14_bc11__testmultiplegenomes.RAST.CDS.4236)

93. Lysophospholipase L1 2 acylglycerophosphotidate n C16 0 periplasm (R_rxn08799), EC 3.1.1.5
   H2O + 1-hexadecanoyl-sn-glycerol 3-phosphate <-> 2 H+ + Glycerol 3-phosphate + Hexadecanoate (n-C16:0)  (cytosol)
   Genes: Shewanella_baltica_S14_bc11__testmultiplegenomes.RAST.CDS.994 or Shewanella_baltica_S14_bc11__testmultiplegenomes.RAST.CDS.4606

94. glycerol 3 phosphate acyltransferase C18 0 (R_rxn08551), EC 2.3.1.15
   H+ + Glycerol 3-phosphate + Octadecanoyl-ACP (n-C18:0ACP) -> ACP + 1-octadecanoyl-sn-glycerol 3-phosphate  (cytosol)
   Genes: Shewanella_baltica_S14_bc11__testmultiplegenomes.RAST.CDS.4443

95. Lysophospholipase L1 2 acylglycerophosphotidate n C18 0 periplasm (R_rxn08801), EC 3.1.1.5
   H2O + 1-octadecanoyl-sn-glycerol 3-phosphate <-> H+ + Glycerol 3-phosphate + Octadecanoate (n-C18:0)  (cytosol)
   Genes: Shewanella_baltica_S14_bc11__testmultiplegenomes.RAST.CDS.994 or Shewanella_baltica_S14_bc11__testmultiplegenomes.RAST.CDS.4606

96. glycerol 3 phosphate acyltransferase C18 1 (R_rxn08552), EC 2.3.1.15
   2 H+ + Glycerol 3-phosphate + Cis-octadec-11-enoyl-[acyl-carrier protein] (n-C18:1) -> ACP + 1-octadec-11-enoyl-sn-glycerol 3-phosphate  (cytosol)
   Genes: Shewanella_baltica_S14_bc11__testmultiplegenomes.RAST.CDS.4443

97. 1 octadec 7 enoyl sn glycerol 3 phosphate O acyltransferase n C18 1 (R_rxn08089), EC 2.3.1.51
   H+ + 1-octadec-11-enoyl-sn-glycerol 3-phosphate + Cis-octadec-11-enoyl-[acyl-carrier protein] (n-C18:1) -> ACP + 1,2-dioctadec-11-enoyl-sn-glycerol 3-phosphate  (cytosol)
   Genes: Shewanella_baltica_S14_bc11__testmultiplegenomes.RAST.CDS.561

98. RXN 5741c (R_rxn08022), EC 6.2.1.20, 6.2.1.47
   ATP + ACP + Octanoate (n-C8:0) -> H+ + Diphosphate + AMP + Octanoyl-ACP (n-C8:0ACP)  (cytosol)
   Genes: Shewanella_baltica_S14_bc11__testmultiplegenomes.RAST.CDS.185

99. diacylglycerol kinase n C18 1 (R_rxn08300), EC 2.7.1.107
   ATP + 1,2-Diacyl-sn-glycerol (dioctadec-11-enoyl, n-C18:1) <-> ADP + 1,2-dioctadec-11-enoyl-sn-glycerol 3-phosphate  (cytosol)
   Genes: Shewanella_baltica_S14_bc11__testmultiplegenomes.RAST.CDS.2641

100. CDP diacylglycerol synthetase n C18 1 (R_rxn08312), EC 2.7.7.41
   CTP + 1,2-dioctadec-11-enoyl-sn-glycerol 3-phosphate -> H+ + Diphosphate + CDP-1,2-dioctadec-11-enoylglycerol  (cytosol)
   Genes: Shewanella_baltica_S14_bc11__testmultiplegenomes.RAST.CDS.3066

101. Phosphatidylglycerol synthase n C18 1 (R_rxn09114), EC 2.7.8.5
   Glycerol 3-phosphate + CDP-1,2-dioctadec-11-enoylglycerol <-> CMP + Phosphatidylglycerophosphate (dioctadec-11-enoyl, n-C18:1)  (cytosol)
   Genes: Shewanella_baltica_S14_bc11__testmultiplegenomes.RAST.CDS.1811

102. phosphatidylglycerol phosphate phosphatase periplasm n C18 1 (R_rxn09107), EC 3.1.3.27
   H2O + Phosphatidylglycerophosphate (dioctadec-11-enoyl, n-C18:1) -> H+ + Phosphate + Phosphatidylglycerol (dioctadec-11-enoyl, n-C18:1)  (cytosol)
   Genes: Shewanella_baltica_S14_bc11__testmultiplegenomes.RAST.CDS.1174 or Shewanella_baltica_S14_bc11__testmultiplegenomes.RAST.CDS.372

103. Phosphatidylserine syntase n C18 1 (R_rxn09211), EC 2.7.8.8
   L-Serine + CDP-1,2-dioctadec-11-enoylglycerol -> 2 H+ + CMP + Phosphatidylserine (dioctadec-11-enoyl, n-C18:1)  (cytosol)
   Genes: Shewanella_baltica_S14_bc11__testmultiplegenomes.RAST.CDS.2304 or Shewanella_baltica_S14_bc11__testmultiplegenomes.RAST.CDS.3473

104. Phosphatidylserine decarboxylase n C18 1 (R_rxn09203), EC 4.1.1.65
   2 H+ + Phosphatidylserine (dioctadec-11-enoyl, n-C18:1) -> CO2 + Phosphatidylethanolamine (dioctadec-11-enoyl, n-C18:1)  (cytosol)
   Genes: Shewanella_baltica_S14_bc11__testmultiplegenomes.RAST.CDS.581

105. Lysophospholipase L1 2 acylglycerophosphotidate n C18 1 periplasm (R_rxn08802), EC 3.1.1.5
   H2O + 1-octadec-11-enoyl-sn-glycerol 3-phosphate <-> 2 H+ + Glycerol 3-phosphate + Octadecenoate (n-C18:1)  (cytosol)
   Genes: Shewanella_baltica_S14_bc11__testmultiplegenomes.RAST.CDS.994 or Shewanella_baltica_S14_bc11__testmultiplegenomes.RAST.CDS.4606

106. glycerol 3 phosphate dehydrogenase menaquinone 8 (R_rxn08557), EC 1.1.99.5
   Glycerol 3-phosphate + Menaquinone 8 -> Dihydroxyacetone phosphate + Menaquinol 8  (cytosol)
   Genes: Shewanella_baltica_S14_bc11__testmultiplegenomes.RAST.CDS.909

107. Glycerone phosphate phosphohydrolase (R_rxn00743), EC 3.1.3.1, 3.1.3.2
   H2O + Dihydroxyacetone phosphate -> Phosphate + Dihydroxyacetone  (cytosol)
   Genes: Shewanella_baltica_S14_bc11__testmultiplegenomes.RAST.CDS.2421 or Shewanella_baltica_S14_bc11__testmultiplegenomes.RAST.CDS.3941 or Shewanella_baltica_S14_bc11__testmultiplegenomes.RAST.CDS.4372 or Shewanella_baltica_S14_bc11__testmultiplegenomes.RAST.CDS.3779 or Shewanella_baltica_S14_bc11__testmultiplegenomes.RAST.CDS.3940

108. fumarate reductase (R_rxn08527), EC 1.3.99.1
   Fumarate + Menaquinol 8 <-> Succinate + Menaquinone 8  (cytosol)
   Genes: Shewanella_baltica_S14_bc11__testmultiplegenomes.RAST.CDS.1918 and Shewanella_baltica_S14_bc11__testmultiplegenomes.RAST.CDS.1919

109. dihydroorotic acid menaquinone 8 (R_rxn08336), EC 1.3.3.1
   dhor_S + Menaquinone 8 -> Orotate + Menaquinol 8  (cytosol)
   Genes: Shewanella_baltica_S14_bc11__testmultiplegenomes.RAST.CDS.2485

110. NADH dehydrogenase menaquinone 8 0 protons (R_rxn08971), EC 1.6.5.3
   H+ + Nicotinamide adenine dinucleotide - reduced + Menaquinone 8 -> Nicotinamide adenine dinucleotide + Menaquinol 8  (cytosol)
   Genes: Shewanella_baltica_S14_bc11__testmultiplegenomes.RAST.CDS.3424

111. R02508 (R_rxn01816), EC 2.5.1.48
   H+ + Succinate + L-Cystathionine <-> L-Cysteine + O-Succinyl-L-homoserine  (cytosol)
   Genes: Shewanella_baltica_S14_bc11__testmultiplegenomes.RAST.CDS.4025

112. Gly Cys aminopeptidase (R_rxn12844), EC 3.4.11.2
   H2O + glycys <-> Glycine + L-Cysteine  (cytosol)
   Genes: Shewanella_baltica_S14_bc11__testmultiplegenomes.RAST.CDS.3072 or (Shewanella_baltica_S14_bc11__testmultiplegenomes.RAST.CDS.2535 or Shewanella_baltica_S14_bc11__testmultiplegenomes.RAST.CDS.2042) or (Shewanella_baltica_S14_bc11__testmultiplegenomes.RAST.CDS.2492 or Shewanella_baltica_S14_bc11__testmultiplegenomes.RAST.CDS.927) or (Shewanella_baltica_S14_bc11__testmultiplegenomes.RAST.CDS.3279 or Shewanella_baltica_S14_bc11__testmultiplegenomes.RAST.CDS.891) or (Shewanella_baltica_S14_bc11__testmultiplegenomes.RAST.CDS.2042 or Shewanella_baltica_S14_bc11__testmultiplegenomes.RAST.CDS.2535) or Shewanella_baltica_S14_bc11__testmultiplegenomes.RAST.CDS.3740

113. methionyl aminopeptidase (R_rxn12634)
   H2O + L glycinylglutamate <-> L-Glutamate + Glycine  (cytosol)
   Genes: Shewanella_baltica_S14_bc11__testmultiplegenomes.RAST.CDS.3072 or (Shewanella_baltica_S14_bc11__testmultiplegenomes.RAST.CDS.2535 or Shewanella_baltica_S14_bc11__testmultiplegenomes.RAST.CDS.2042) or (Shewanella_baltica_S14_bc11__testmultiplegenomes.RAST.CDS.927 or Shewanella_baltica_S14_bc11__testmultiplegenomes.RAST.CDS.2492) or (Shewanella_baltica_S14_bc11__testmultiplegenomes.RAST.CDS.3279 or Shewanella_baltica_S14_bc11__testmultiplegenomes.RAST.CDS.891) or (Shewanella_baltica_S14_bc11__testmultiplegenomes.RAST.CDS.2535 or Shewanella_baltica_S14_bc11__testmultiplegenomes.RAST.CDS.2042) or Shewanella_baltica_S14_bc11__testmultiplegenomes.RAST.CDS.3740